One subsystem of Path2Models BMID000000140897, a genome-scale metabolic model of Staphylococcus aureus subsp. aureus USA300_FPR3757: 1 reaction and 1 gene.
The model assigns no subsystems; reactions are grouped by the KEGG pathway of their KEGG reaction, so a group may be only a fragment of its pathway. Arrows are two-way because the pipeline did not curate directions.

- chorismate(2-) <-> isochorismate(2-) in the intracellular. chorismate hydroxymutase (EC 5.4.4.2, 5.4.99.6), encoded by SAUSA300_0945.

Subsystem: Biosynthesis of siderophore group nonribosomal peptides